One subsystem of Gut microbiome atlas model msp_0474, a genome-scale metabolic model of Dakarella massiliensis (metagenomic species pangenome msp_0474): 10 reactions.
The model file names no subsystems; reactions are grouped by the subsystem or pathway that their identifiers have in BiGG, VMH, KEGG or MetaCyc, so a group may be only a fragment of its pathway.

- ATP + PRPP → PPi + Phosphoribosyl-ATP in the cytosol. 1-(5-Phospho-D-ribosyl)-ATP:pyrophosphate phosphoribosyl-transferase (EC 2.4.2.17), no gene assigned.
- H2O + Phosphoribosyl-ATP → PPi + Phosphoribosyl-AMP in the cytosol. Phosphoribosyl-ATP pyrophosphohydrolase (EC 3.6.1.31), no gene assigned.
- H2O + Phosphoribosyl-AMP ⇌ phosphoribosylformiminoaicar-phosphate in the cytosol. 1-(5-phospho-D-ribosyl)-AMP 1,6-hydrolase (EC 3.5.4.19), no gene assigned.
- phosphoribosylformiminoaicar-phosphate ⇌ phosphoribulosylformimino-AICAR-phosphate in the cytosol. N-(5'-Phospho-D-ribosylformimino)-5-amino-1- (EC 5.3.1.16), no gene assigned.
- L-Glutamine + phosphoribulosylformimino-AICAR-phosphate → L-Glutamate + H+ + D-erythro-imidazol-glycerol-phosphate + AICAR in the cytosol. Imidazole-glycerol-3-phosphate synthase (EC 2.4.2.-, 4.1.3.-, 4.3.2.10), no gene assigned.
- 2-Oxoglutarate + L-histidinol-phosphate ⇌ L-Glutamate + imidazole acetol-phosphate in the cytosol. 5-Amino-2-oxopentanoate:2-oxoglutarate aminotransferase (EC 2.6.1.9), no gene assigned.
- D-erythro-imidazol-glycerol-phosphate → H2O + imidazole acetol-phosphate in the cytosol. D-erythro-1-(Imidazol-4-yl)glycerol 3-phosphate hydro-lyase (EC 4.2.1.19), no gene assigned.
- H2O + Carnosine ⇌ beta-Alanine + L-Histidine in the cytosol. Nalpha-(beta-alanyl)-L-histidine hydrolase (EC 3.4.13.3, 3.4.13.20), no gene assigned.
- H2O + L-histidinol-phosphate → Phosphate + H+ + L-Histidinol in the cytosol. L-Histidinol-phosphate phosphohydrolase (EC 3.1.3.15), no gene assigned.
- H2O + NAD + Imidazole acetaldehyde → NADH + 2 H+ + 4-Imidazoleacetate in the cytosol. Imidazole acetaldehyde:NAD+ oxidoreductase (EC 1.2.1.3), no gene assigned.

Subsystem: Histidine metabolism